Threonine and Lysine Metabolism in Escherichia coli (genome 562.58213)
Subsystem of BiGGr 562_58213, a genome-scale metabolic model of Escherichia coli (genome 562.58213). It holds 19 reactions and 24 genes.
The model file names no subsystems; reactions are grouped by the subsystem or pathway that their identifiers have in BiGG, VMH, KEGG or MetaCyc, so a group may be only a fragment of its pathway.

- water + N-(3-carboxylatopropionyl)-LL-2,6-diaminopimelate(2-) => (2S,6S)-2,6-diaminopimelic acid dizwitterion + succinate(2-) in the cytosol. succinyl-diaminopimelate desuccinylase (EC 3.5.1.18), encoded by KAMOBLFA_01280.
- (2S,6S)-2,6-diaminopimelic acid dizwitterion <=> meso-2,6-diaminopimelic acid dizwitterion in the cytosol. diaminopimelate epimerase (EC 5.1.1.7), encoded by KAMOBLFA_04390.
- meso-2,6-diaminopimelic acid dizwitterion + hydron => carbon dioxide + L-lysinium(1+) in the cytosol. diaminopimelate decarboxylase (EC 4.1.1.20), encoded by KAMOBLFA_00909.
- L-lysinium(1+) <=> (3S)-3,6-diammoniohexanoate in the cytosol. lysine 2,3-aminomutase (EC 5.4.3.2), encoded by KAMOBLFA_03955.
- hydron + L-lysinium(1+) => cadaverine(2+) + carbon dioxide in the cytosol. lysine decarboxylase (EC 4.1.1.18), encoded by KAMOBLFA_03503 or KAMOBLFA_04016.
- ATP(4-) + L-homoserine => ADP(3-) + hydron + O-phosphonato-L-homoserine(2-) in the cytosol. homoserine kinase (EC 2.7.1.39), encoded by KAMOBLFA_03682.
- L-aspartate(1-) + ATP(4-) <=> 4-phosphonato-L-aspartic acid(2-) + ADP(3-) in the cytosol. aspartate kinase (EC 2.7.2.4), encoded by KAMOBLFA_03683 or KAMOBLFA_04238 or KAMOBLFA_04138.
- L-aspartic acid 4-semialdehyde + NADP(3-) + hydrogenphosphate <=> 4-phosphonato-L-aspartic acid(2-) + hydron + NADPH(4-) in the cytosol. aspartate-semialdehyde dehydrogenase (EC 1.2.1.11), encoded by KAMOBLFA_00277.
- (S)-2,3-dihydrodipicolinate(2-) + hydron + NADPH(4-) => NADP(3-) + (S)-2,3,4,5-tetrahydrodipicolinate(2-) in the cytosol. dihydrodipicolinate reductase (NADPH) (EC 1.3.1.26), encoded by KAMOBLFA_03656.
- L-homoserine + NADP(3-) <=> L-aspartic acid 4-semialdehyde + hydron + NADPH(4-) in the cytosol. homoserine dehydrogenase (NADPH) (EC 1.1.1.3), encoded by KAMOBLFA_04238 or KAMOBLFA_03683.
- L-aspartic acid 4-semialdehyde + pyruvate => (S)-2,3-dihydrodipicolinate(2-) + 2 water + hydron in the cytosol. dihydrodipicolinate synthase, encoded by KAMOBLFA_01272.
- L-allothreonine zwitterion + NADP(3-) <=> L-2-amino-3-oxobutanoic acid + hydron + NADPH(4-) in the cytosol. L-allo-threonine dehydrogenase (EC 1.1.1.381), encoded by KAMOBLFA_02202.
- L-2-amino-3-oxobutanoic acid + hydron => ammonioacetone + carbon dioxide in the cytosol. L-2-amino-3-oxobutanoate decarboxylation (spontaneous) (EC 1.1.1.381), spontaneous (no gene).
- ammonioacetone + hydron + NADH(2-) <=> (2R)-2-hydroxypropylammonium + NAD(1-) in the cytosol. aminopropanol dehydrogenase reversible (EC 1.1.1.75, 2.3.1.37), encoded by KAMOBLFA_04228.
- water + succinyl-CoA(5-) + (S)-2,3,4,5-tetrahydrodipicolinate(2-) => coenzyme A(4-) + L-2-succinylamino-6-oxoheptanedioate(3-) in the cytosol. tetrahydrodipicolinate succinylase (EC 2.3.1.117), encoded by KAMOBLFA_03524.
- 2-oxoglutarate(2-) + N-(3-carboxylatopropionyl)-LL-2,6-diaminopimelate(2-) <=> L-glutamate(1-) + L-2-succinylamino-6-oxoheptanedioate(3-) in the cytosol. succinyldiaminopimelate transaminase (EC 2.6.1.17), encoded by KAMOBLFA_00354 or KAMOBLFA_02034 or KAMOBLFA_01112 or KAMOBLFA_02834.
- water + O-phosphonato-L-threonine(2-) => hydrogenphosphate + L-threonine zwitterion in the periplasm. phospho-L-threonine phosphatase (periplasmic) (EC 3.1.3), encoded by KAMOBLFA_04101 or KAMOBLFA_03323.
- L-allothreonine zwitterion => acetaldehyde + glycine in the cytosol. L-allo-Threonine Aldolase, encoded by KAMOBLFA_01213 or KAMOBLFA_02868.
- L-threonine zwitterion => acetaldehyde + glycine in the cytosol. Threonine aldolase (EC 4.1.2.48, 4.1.2.5), encoded by KAMOBLFA_01213 or KAMOBLFA_02868.

Genes: KAMOBLFA_03955, KAMOBLFA_01280, KAMOBLFA_04390, KAMOBLFA_03656, KAMOBLFA_03682, KAMOBLFA_00354, KAMOBLFA_02034, KAMOBLFA_01112, KAMOBLFA_02834, KAMOBLFA_01272, KAMOBLFA_03683, KAMOBLFA_04238, KAMOBLFA_04138, KAMOBLFA_00277, KAMOBLFA_00909, KAMOBLFA_04101, KAMOBLFA_03323, KAMOBLFA_03503, KAMOBLFA_04016, KAMOBLFA_03524, KAMOBLFA_01213, KAMOBLFA_02868, KAMOBLFA_02202, KAMOBLFA_04228